One subsystem of 39486.0 (lanl/friendlyNets), a genome-scale metabolic model of Dorea formicigenerans: 33 reactions and 22 genes.
The model file names no subsystems; reactions are grouped by the subsystem or pathway that their identifiers have in BiGG, VMH, KEGG or MetaCyc, so a group may be only a fragment of its pathway.

reaction | equation | compartment | EC | gene rule | PMID
ATP:cob(I)yrinic acid-a,c-diamide Cobeta-adenosyltransferase | Cob(I)yrinate diamide + ATP + H+ → Triphosphate + Adenosyl cobyrinate diamide | cytosol | 2.5.1.17 | NQ560_RS02315 [WP_005332173.1] | -
adenosylcobyric acid synthase (glutamine-hydrolysing) | 4 H2O + 4 ATP + 4 L-Glutamine + Adenosyl cobyrinate diamide → 4 ADP + 4 Phosphate + 4 L-Glutamate + 4 H+ + Adenosylcobyric acid | cytosol | 6.3.5.10 | NQ560_RS10470 [WP_005334122.1] | -
L-Glutamate:tRNA(Glu) ligase (AMP-forming) | tRNA-Glu + ATP + L-Glutamate → L-Glutamyl-tRNA-Glu + PPi + AMP + H+ | cytosol | 6.1.1.17, 6.1.1.24 | gltX [WP_005331227.1] or gltX [WP_005331227.1] | -
L-glutamate-semialdehyde: NADP+ oxidoreductase(L-glutamyl-tRNA(Glu)-forming) | NADPH + H+ + L-Glutamyl-tRNA-Glu → NADP + L-Glutamate1-semialdehyde + tRNA-Glu | cytosol | 1.2.1.70 | - | -
(S)-4-Amino-5-oxopentanoate 4,5-aminomutase | L-Glutamate1-semialdehyde → 5-Aminolevulinate | cytosol | 5.4.3.8 | - | -
5-aminolevulinate hydro-lyase (adding 5-aminolevulinate and cyclizing; porphobilinogen-forming) | 2 5-Aminolevulinate → 2 H2O + H+ + Porphobilinogen | cytosol | 4.2.1.24 | - | -
porphobilinogen:(4-[2-carboxyethyl]-3-[carboxymethyl]pyrrol-2-yl)methyltransferase (hydrolysing) | 4 Porphobilinogen + H2O → Hydroxymethylbilane + 4 NH3 | cytosol | 2.5.1.61, 4.3.1.8 | hemC [WP_005335372.1] | -
Hydroxymethylbilane hydro-lyase(cyclizing) | Hydroxymethylbilane ⇌ UroporphyrinogenIII + H2O | cytosol | 4.2.1.75 | cobA [WP_233420485.1] | -
adenosylcobyric acid:(R)-1-aminopropan-2-yl phosphate ligase | (R)-1-Aminopropan-2-yl phosphate + Adenosylcobyric acid + ATP → Adenosyl cobinamide phosphate + ADP + Phosphate + H+ | cytosol | 6.3.1.10 | cbiB [WP_052302923.1] | -
Adenosyl cobinamide phosphate guanyltransferase | GTP + Adenosyl cobinamide phosphate → Adenosylcobinamide-GDP + PPi + H+ | cytosol | 2.7.7.62 | NQ560_RS10500 [WP_005334130.1] | -
Adenosylcobalamin 5'-phosphate synthase | alpha-Ribazole + Adenosylcobinamide-GDP ⇌ Calomide + H+ + GMP | cytosol | 2.7.8.26 | NQ560_RS10495 [WP_005334129.1] | -
adenosylcobyric acid:(R)-1-aminopropan-2-ol ligase (ADP-forming) | 1-Aminopropan-2-ol + ATP + Adenosylcobyric acid → ADP + Phosphate + H+ + Adenosyl cobinamide | cytosol | 6.3.1.10 | cbiB [WP_052302923.1] | -
Adenosyl cobinamide kinase | Adenosyl cobinamide + ATP → ADP + H+ + Adenosyl cobinamide phosphate | cytosol | 2.7.1.156 | NQ560_RS10500 [WP_005334130.1] | -
rxn04413 | GTP + Adenosyl cobinamide → GDP + H+ + Adenosyl cobinamide phosphate | cytosol | 2.7.1.156 | NQ560_RS10500 [WP_005334130.1] | -
S-Adenosyl-L-methionine:uroporphyrin-III C-methyltransferase | Precorrin 2 + NAD ⇌ Sirohydrochlorin + NADH + 2 H+ | cytosol | 1.3.1.76 | NQ560_RS04640 [WP_227086972.1] | -
sirohydrochlorin cobalt-lyase | Co2+ + Sirohydrochlorin ⇌ Cobalt-precorrin 2 + 2 H+ | cytosol | 4.99.1.3 | NQ560_RS11710 [WP_040015603.1] or NQ560_RS11705 [WP_040015602.1] | -
S-adenosyl-L-methionine:cobalt-factor-II C20-methyltransferase | S-Adenosyl-L-methionine + Cobalt-precorrin 2 ⇌ Cobalt-factor III + S-Adenosyl-homocysteine + H+ | cytosol | 2.1.1.151 | cobI [WP_005330888.1] | -
cobalt-precorrin-4 methyltransferase | S-Adenosyl-L-methionine + Cobalt-precorrin 4 ⇌ S-Adenosyl-homocysteine + Cobalt-precorrin 5 + H+ | cytosol | 2.1.1.133 | cobM [WP_005334141.1] | -
S-adenosyl-L-methionine:cobalt-precorrin-5B (C1)-methyltransferase | S-Adenosyl-L-methionine + Cobalt-precorrin 5B ⇌ Cobalt-precorrin 6 + S-Adenosyl-homocysteine + H+ | cytosol | 2.1.1.195 | cbiD [WP_005334142.1] | -
precorrin-3B C17-methyltransferase | Cobalt-precorrin 3 + S-Adenosyl-L-methionine ⇌ S-Adenosyl-homocysteine + Cobalt-precorrin 4 | cytosol | 2.1.1.131 | cobJ [WP_040015674.1] | -
rxn07588 | Cobalt-precorrin 6B + S-Adenosyl-L-methionine ⇌ S-Adenosyl-homocysteine + H+ + Cobalt-precorrin 7 | cytosol | 2.1.1.-, 2.1.1.132 | NQ560_RS10515 [WP_005334136.1] | -
S-adenosyl-L-methionine:cobalt-precorrin-7 C5-methyltransferase | S-Adenosyl-L-methionine + Cobalt-precorrin 7 ⇌ S-Adenosyl-homocysteine + H+ + Cobalt-precorrin 8 | cytosol | 2.1.1.289 | NQ560_RS10515 [WP_005334136.1] | -
precorrin-8X methylmutase | Cobalt-precorrin 8 + 2 H+ ⇌ Cobyrinate | cytosol | 5.4.1.2, 5.4.99.60 | NQ560_RS10465 [WP_005334121.1] | -
cobyrinate:L-glutamine amido-ligase (ADP-forming) | 2 H2O + 2 ATP + 2 L-Glutamine + Cobyrinate → Cob(II)yrinate diamide + 2 ADP + 2 Phosphate + 2 L-Glutamate + 2 H+ | cytosol | 6.3.5.11 | NQ560_RS10510 [WP_005334133.1] | -
S-adenosyl-L-methionine:precorrin-7 C15-methyltransferase (C-12-decarboxylating) | Cobalt-precorrin 7 + S-Adenosyl-L-methionine → CO2 + S-Adenosyl-homocysteine + Cobalt-precorrin 8 | cytosol | 2.1.1.196 | NQ560_RS10515 [WP_005334136.1] | -
precorrin-6A reductase | NADPH + H+ + Cobalt-precorrin 6 ⇌ NADP + Cobalt-precorrin 6B | cytosol | 1.3.1.54 | NQ560_RS10515 [WP_005334136.1] | -
cobalt-precorrin 5A acylhydrolase | H2O + Cobalt-precorrin 5 ⇌ Cobalt-precorrin 5B + Acetaldehyde | cytosol | 3.7.1.12 | NQ560_RS10525 [WP_005334139.1] | -
S-Adenosyl-L-methionine:uroporphyrin-III C-methyltransferase | Siroheme + 2 H+ ⇌ Sirohydrochlorin + Fe2+ | cytosol | 4.99.1.4 | NQ560_RS04640 [WP_227086972.1] | -
L-threonine-O-3-phosphate carboxy-lyase | L-Threonine phosphate + H+ → CO2 + (R)-1-Aminopropan-2-yl phosphate | cytosol | 4.1.1.81 | NQ560_RS10475 [WP_005334123.1] | -
ATP:cobinamide Cobeta-adenosyltransferase | Cobinamide + ATP + H+ → Triphosphate + Adenosyl cobinamide | cytosol | 2.5.1.17 | NQ560_RS02315 [WP_005332173.1] | -
ATP:cob(I)alamin Co-beta-adenosyltransferase | ATP + Cbl → Calomide + Triphosphate | cytosol | 2.5.1.17 | NQ560_RS02315 [WP_005332173.1] | -
Nicotinate-nucleotide:dimethylbenzimidazole phospho-D-ribosyltransferase | Dimethylbenzimidazole + Nicotinate ribonucleotide ⇌ H+ + Niacin + alpha-Ribazole 5'-phosphate | cytosol | 2.4.2.21 | cobT [WP_005334131.1] | -
alpha-ribazole 5-phosphate phosphatase | alpha-Ribazole 5'-phosphate + H2O → alpha-Ribazole + Phosphate | cytosol | 3.1.3.73 | NQ560_RS10485 [WP_052302932.1] | -

Genes: cobM, cbiB, hemC, cobA, NQ560_RS02315, gltX, NQ560_RS04640, NQ560_RS10475, NQ560_RS10500, NQ560_RS10470, NQ560_RS10465, NQ560_RS10525, NQ560_RS11710, NQ560_RS11705, cbiD, NQ560_RS10485, NQ560_RS10495, NQ560_RS10510, cobT, cobJ, NQ560_RS10515, cobI

Subsystem: Porphyrin and chlorophyll metabolism